Cardiolipin Biosynthesis CL(16:0/20:2(11Z,14Z)/20:5(5Z,8Z,11Z,14Z,17Z)/22:5(4Z,7Z,10Z,13Z,16Z)) (SMP0207138)

Organism: Homo sapiens
Category: Metabolite Pathway / Metabolic

Summary
Cardiolipin (CL) is an important component of the inner mitochondrial membrane where it constitutes about 20% of the total lipid composition. It is essential for the optimal function of numerous enzymes that are involved in mitochondrial energy metabolism (Wikipedia). Cardiolipin biosynthesis occurs mainly in the mitochondria, but there also exists an alternative synthesis route for CDP-diacylglycerol that takes place in the endoplasmic reticulum. This second route may supplement this pathway. All membrane-localized enzymes are coloured dark green in the image. First, dihydroxyacetone phosphate (or glycerone phosphate) from glycolysis is used by the cytosolic enzyme glycerol-3-phosphate dehydrogenase [NAD(+)] to synthesize sn-glycerol 3-phosphate. Second, the mitochondrial outer membrane enzyme glycerol-3-phosphate acyltransferase esterifies an acyl-group to the sn-1 position of sn-glycerol 3-phosphate to form 1-acyl-sn-glycerol 3-phosphate (lysophosphatidic acid or LPA). Third, the enzyme 1-acyl-sn-glycerol-3-phosphate acyltransferase converts LPA into phosphatidic acid (PA or 1,2-diacyl-sn-glycerol 3-phosphate) by esterifying an acyl-group to the sn-2 position of the glycerol backbone. PA is then transferred to the inner mitochondrial membrane to continue cardiolipin synthesis. Fourth, magnesium-dependent phosphatidate cytidylyltransferase catalyzes the conversion of PA into CDP-diacylglycerol. Fifth, CDP-diacylglycerol--glycerol-3-phosphate 3-phosphatidyltransferase synthesizes phosphatidylglycerophosphate (PGP). Sixth, phosphatidylglycerophosphatase and protein-tyrosine phosphatase dephosphorylates PGP to form phosphatidylglycerol (PG). Last, cardiolipin synthase catalyzes the synthesis of cardiolipin by transferring a phosphatidyl group from a second CDP-diacylglycerol to PG. It requires a divalent metal cation cofactor.

Reactions among these elements
1. Dihydroxyacetone phosphate + NADH => Glycerol 3-phosphate + NAD; catalyst: Glycerol-3-phosphate dehydrogenase [NAD(+)], cytoplasmic (GPD1)
2. LysoPA(16:0/0:0) + Eicosadienoyl-CoA => Coenzyme A + PA(16:0/20:2(11Z,14Z)); catalyst: 1-Acyl-sn-glycerol-3-phosphate acyltransferase epsilon

Proteins
Glycerol-3-phosphate dehydrogenase [NAD(+)], cytoplasmic (GPD1, P21695); 1-Acyl-sn-glycerol-3-phosphate acyltransferase epsilon (AGPAT5, Q9NUQ2); Phosphatidate cytidylyltransferase 2 (CDS2, O95674); CDP-diacylglycerol--glycerol-3-phosphate 3-phosphatidyltransferase, mitochondrial (PGS1, Q32NB8); Phosphatidylglycerophosphatase and protein-tyrosine phosphatase 1 (PTPMT1, Q8WUK0); Glycerol-3-phosphate acyltransferase

Genes in the diagram
GPAM

Metabolites
Coenzyme A; Cytidine monophosphate; Cytidine triphosphate; Dihydroxyacetone phosphate; Eicosadienoyl-CoA; Glycerol 3-phosphate; Hydrogen Ion; LysoPA(16:0/0:0); NAD; NADH; PA(16:0/20:2(11Z,14Z)); PG(16:0/16:0); Phosphate; Pyrophosphate; Water

References
PMID 16678169, PMID 21173190, PMID 22409430, PMID 18238778, PMID 16460752, PMID 24549054, PMID 7772607, PMID 14702039, PMID 17974005